# Pyrimidine metabolism - Novosphingobium sp. ES2-1
KEGG pathway novo00240
Organism: Novosphingobium sp. ES2-1 (Prokaryotes > Bacteria > Alphaproteobacteria > Novosphingobium)
The steps and any description are KEGG's general ones. This genome's genes are matched to them by orthology.
Only part of this genome's gene assignments is listed here.
Class: Metabolism > Nucleotide metabolism

Pyrimidine deoxyribonucleotide biosynthesis, UDP => dTTP (module M00938, complete in this genome):
1) UDP => dUDP. dUDP + Thioredoxin disulfide + H2O <=> Thioredoxin + UDP (R02018, EC 1.17.4.1). Catalysed by ribonucleoside-diphosphate reductase alpha chain: IM701_13970; ribonucleoside-diphosphate reductase beta chain: IM701_13955.
2) dUDP <=> dUTP. ATP + dUDP <=> ADP + dUTP (R02331, EC 2.7.4.6). Catalysed by nucleoside-diphosphate kinase: ndk (IM701_03150).
3) dUTP => dUMP. dUTP + H2O <=> dUMP + Diphosphate (R02100, EC 3.6.1.23). Catalysed by dUTP diphosphatase: dut (IM701_13490).
4) dUMP => dTMP. dUMP + 5,10-Methylenetetrahydrofolate <=> Dihydrofolate + dTMP (R02101, EC 2.1.1.45). Catalysed by thymidylate synthase: thyA (IM701_07390).
5) dTMP => dTDP. ATP + dTMP <=> ADP + dTDP (R02094, EC 2.7.4.9). Catalysed by dTMP kinase: tmk (IM701_07110).
6) dTDP <=> dTTP. ATP + dTDP <=> ADP + dTTP (R02093, EC 2.7.4.6). Catalysed by nucleoside-diphosphate kinase: ndk.

Pyrimidine ribonucleotide biosynthesis, UMP => UDP/UTP,CDP/CTP (module M00052, complete in this genome):
1) UMP <=> UDP. ATP + UMP <=> ADP + UDP (R00158, EC 2.7.4.22). Catalysed by uridylate kinase: IM701_10545.
2) UDP <=> UTP. ATP + UDP <=> ADP + UTP (R00156, EC 2.7.4.6). Catalysed by nucleoside-diphosphate kinase: ndk.
3) UTP => CTP. ATP + UTP + Ammonia <=> ADP + Orthophosphate + CTP (R00571, EC 6.3.4.2). Catalysed by CTP synthase: IM701_08090. Alternatively: ATP + UTP + L-Glutamine + H2O <=> ADP + Orthophosphate + CTP + L-Glutamate (R00573, EC 6.3.4.2). Catalysed by CTP synthase: IM701_08090.
4) CTP <=> CDP. ATP + CDP <=> ADP + CTP (R00570, EC 2.7.4.6). Catalysed by nucleoside-diphosphate kinase: ndk.

Deoxyribonucleotide biosynthesis, ADP/GDP/CDP/UDP => dATP/dGTP/dCTP/dUTP (module M00053, complete in this genome):
1) ADP => dADP. dADP + Thioredoxin disulfide + H2O <=> Thioredoxin + ADP (R02017, EC 1.17.4.1). Catalysed by ribonucleoside-diphosphate reductase alpha chain: IM701_13970; ribonucleoside-diphosphate reductase beta chain: IM701_13955.
2) dADP => dATP. ATP + dADP <=> ADP + dATP (R01137, EC 2.7.4.6). Catalysed by nucleoside-diphosphate kinase: ndk.
3) New starting compound: GDP => dGDP. dGDP + Thioredoxin disulfide + H2O <=> GDP + Thioredoxin (R02019, EC 1.17.4.1). Catalysed by ribonucleoside-diphosphate reductase alpha chain: IM701_13970; ribonucleoside-diphosphate reductase beta chain: IM701_13955.
4) dGDP => dGTP. ATP + dGDP <=> ADP + dGTP (R01857, EC 2.7.4.6). Catalysed by nucleoside-diphosphate kinase: ndk.
5) New starting compound: CDP => dCDP. dCDP + Thioredoxin disulfide + H2O <=> Thioredoxin + CDP (R02024, EC 1.17.4.1). Catalysed by ribonucleoside-diphosphate reductase alpha chain: IM701_13970; ribonucleoside-diphosphate reductase beta chain: IM701_13955.
6) dCDP <=> dCTP. ATP + dCDP <=> ADP + dCTP (R02326, EC 2.7.4.6). Catalysed by nucleoside-diphosphate kinase: ndk.
7) New starting compound: UDP => dUDP. Reaction R02018 (IM701_13970, IM701_13955), as in step 1 of module M00938.
8) dUDP <=> dUTP. Reaction R02331 (ndk), as in step 2 of module M00938.

De novo pyrimidine biosynthesis, glutamine (+ PRPP) => UMP (module M00051, partly present):
1) L-Glutamine => Carbamoyl phosphate. 2 ATP + L-Glutamine + HCO3- + H2O <=> 2 ADP + Orthophosphate + L-Glutamate + Carbamoyl phosphate (R00575, EC 6.3.5.5). Catalysed by carbamoyl-phosphate synthase large subunit: carB (IM701_06305); carbamoyl-phosphate synthase small subunit: carA (IM701_06295).
2) Carbamoyl phosphate => N-Carbamoyl-L-aspartate. Carbamoyl phosphate + L-Aspartate <=> Orthophosphate + N-Carbamoyl-L-aspartate (R01397, EC 2.1.3.2). Catalysed by aspartate carbamoyltransferase catalytic subunit: IM701_02320.
3) N-Carbamoyl-L-aspartate <=> (S)-Dihydroorotate. (S)-Dihydroorotate + H2O <=> N-Carbamoyl-L-aspartate (R01993, EC 3.5.2.3). Catalysed by dihydroorotase: IM701_02315, pyrC (IM701_03360).
4) (S)-Dihydroorotate <=> Orotate. (S)-Dihydroorotate + Quinone <=> Orotate + Hydroquinone (R01868, EC 1.3.5.2). Catalysed by dihydroorotate dehydrogenase: IM701_00155.
5) Orotate + 5-Phospho-alpha-D-ribose 1-diphosphate <=> Orotidine 5'-phosphate. Orotidine 5'-phosphate + Diphosphate <=> Orotate + 5-Phospho-alpha-D-ribose 1-diphosphate (R01870, EC 2.4.2.10). Catalysed by orotate phosphoribosyltransferase: IM701_03240.
6) Orotidine 5'-phosphate => UMP. Orotidine 5'-phosphate <=> UMP + CO2 (R00965, EC 4.1.1.23). Catalysed by orotidine-5'-phosphate decarboxylase: pyrF (IM701_11575).

Further reactions:
* (Z)-3-Ureidoacrylate peracid => (Z)-3-Peroxyaminoacrylate. (Z)-3-Ureidoacrylate peracid + H2O <=> (Z)-3-Peroxyaminoacrylate + Carbamate (R09947, EC 3.5.1.110). Catalysed by ureidoacrylate peracid hydrolase: IM701_06795.
* UMP => Uridine. UMP + H2O <=> Uridine + Orthophosphate (R00963, EC 3.1.3.5). Catalysed by 5'-nucleotidase: IM701_14325.
* dUMP => dUDP. ATP + dUMP <=> ADP + dUDP (R02098, EC 2.7.4.9). Catalysed by dTMP kinase: tmk.
* dUMP => Deoxyuridine. dUMP + H2O <=> Deoxyuridine + Orthophosphate (R02102, EC 3.1.3.5). Catalysed by 5'-nucleotidase: IM701_14325.
* Deoxyuridine => dUMP. ATP + Deoxyuridine <=> ADP + dUMP (R02099, EC 2.7.1.21). Catalysed by thymidine kinase: IM701_04230.
* dTMP => Thymidine. dTMP + H2O <=> Thymidine + Orthophosphate (R01569, EC 3.1.3.5). Catalysed by 5'-nucleotidase: IM701_14325.
* Thymidine => dTMP. ATP + Thymidine <=> ADP + dTMP (R01567, EC 2.7.1.21). Catalysed by thymidine kinase: IM701_04230.
* dTTP => dTMP. dTTP + H2O <=> dTMP + Diphosphate (R11323, EC 3.6.1.9). Catalysed by nucleoside triphosphate diphosphatase: mazG (IM701_07065).
* Ureidoacrylate => Aminoacrylate + Carbamate. Ureidoacrylate + H2O <=> Aminoacrylate + Carbamate (R09980, EC 3.5.1.110). Catalysed by ureidoacrylate peracid hydrolase: IM701_06795.
* UTP => UMP. UTP + H2O <=> UMP + Diphosphate (R00662, EC 3.6.1.9). Catalysed by nucleoside triphosphate diphosphatase: mazG.
* CTP => CMP. CTP + H2O <=> CMP + Diphosphate (R00515, EC 3.6.1.9). Catalysed by nucleoside triphosphate diphosphatase: mazG.
* CMP => Cytidine. CMP + H2O <=> Cytidine + Orthophosphate (R00511, EC 3.1.3.5). Catalysed by 5'-nucleotidase: IM701_14325.
* CMP <=> CDP. ATP + CMP <=> ADP + CDP (R00512, EC 2.7.4.25). Catalysed by CMP/dCMP kinase: IM701_11485.
* dCMP => Deoxycytidine. dCMP + H2O <=> Deoxycytidine + Orthophosphate (R01664, EC 3.1.3.5). Catalysed by 5'-nucleotidase: IM701_14325.
* dCMP <=> dCDP. ATP + dCMP <=> ADP + dCDP (R01665, EC 2.7.4.25). Catalysed by CMP/dCMP kinase: IM701_11485.
* 2'-Deoxy-5-hydroxymethylcytidine-5'-diphosphate => 2'-Deoxy-5-hydroxymethylcytidine-5'-triphosphate. 2'-Deoxy-5-hydroxymethylcytidine-5'-diphosphate + ATP <=> 2'-Deoxy-5-hydroxymethylcytidine-5'-triphosphate + ADP (R00139, EC 2.7.4.6). Catalysed by nucleoside-diphosphate kinase: ndk.
* Deoxycytidine => Deoxyuridine. Deoxycytidine + H2O <=> Deoxyuridine + Ammonia (R02485, EC 3.5.4.5). Catalysed by cytidine deaminase: IM701_15340.
* dCTP => dUTP. dCTP + H2O <=> dUTP + Ammonia (R02325, EC 3.5.4.13). Catalysed by dCTP deaminase: IM701_15345.
* Cytidine => Uridine. Cytidine + H2O <=> Uridine + Ammonia (R01878, EC 3.5.4.5). Catalysed by cytidine deaminase: IM701_15340.

Modules complete in this genome:
* Pyrimidine ribonucleotide biosynthesis, UMP => UDP/UTP,CDP/CTP (M00052)
* Deoxyribonucleotide biosynthesis, ADP/GDP/CDP/UDP => dATP/dGTP/dCTP/dUTP (M00053)
* Pyrimidine deoxyribonucleotide biosynthesis, UDP => dTTP (M00938)
